Metabolic pathways - Pectobacterium atrosepticum SCRI1043 (part 5 of 9)
KEGG pathway eca01100
Organism: Pectobacterium atrosepticum SCRI1043 (Prokaryotes > Bacteria > Enterobacteria > Pectobacterium)
The steps and any description are KEGG's general ones. This genome's genes are matched to them by orthology.

[Thiamine salvage pathway, HMP/HET => TMP (module M00899, complete in this genome)]
1) 5-(2-Hydroxyethyl)-4-methylthiazole <=> 4-Methyl-5-(2-phosphooxyethyl)thiazole. ATP + 5-(2-Hydroxyethyl)-4-methylthiazole <=> ADP + 4-Methyl-5-(2-phosphooxyethyl)thiazole (R04448, EC 2.7.1.50). Catalysed by hydroxyethylthiazole kinase: thiM (ECA3197).
2) New starting compound: 4-Amino-5-hydroxymethyl-2-methylpyrimidine <=> 4-Amino-2-methyl-5-(phosphooxymethyl)pyrimidine. ATP + 4-Amino-5-hydroxymethyl-2-methylpyrimidine <=> ADP + 4-Amino-2-methyl-5-(phosphooxymethyl)pyrimidine (R03471, EC 2.7.1.49). Catalysed by hydroxymethylpyrimidine/phosphomethylpyrimidine kinase: thiD.
3) 4-Amino-2-methyl-5-(phosphooxymethyl)pyrimidine <=> 4-Amino-5-hydroxymethyl-2-methylpyrimidine diphosphate. Reaction R04509 (thiD), as in step 7 of module M00127.
4) 4-Amino-5-hydroxymethyl-2-methylpyrimidine diphosphate + 4-Methyl-5-(2-phosphooxyethyl)thiazole <=> Thiamin monophosphate. 4-Amino-5-hydroxymethyl-2-methylpyrimidine diphosphate + 4-Methyl-5-(2-phosphooxyethyl)thiazole <=> Diphosphate + Thiamin monophosphate (R03223, EC 2.5.1.3). Catalysed by thiamine-phosphate pyrophosphorylase: thiE.

[dTDP-D-Fuc4NAc biosynthesis, Glc-1P => dTDP-D-Fuc4NAc (module M01025, complete in this genome)]
1) D-Glucose 1-phosphate <=> dTDP-glucose. Reaction R02328 (rfbA), as in step 1 of module M00793.
2) dTDP-glucose <=> dTDP-4-oxo-6-deoxy-D-glucose. Reaction R06513 (ECA1430, rffG), as in step 2 of module M00793.
3) dTDP-4-oxo-6-deoxy-D-glucose <=> dTDP-4-amino-4,6-dideoxy-D-galactose. dTDP-4-amino-4,6-dideoxy-D-galactose + 2-Oxoglutarate <=> dTDP-4-oxo-6-deoxy-D-glucose + L-Glutamate (R04438, EC 2.6.1.59). Catalysed by dTDP-4-amino-4,6-dideoxygalactose transaminase: rffA (ECA4204).
4) dTDP-4-amino-4,6-dideoxy-D-galactose <=> dTDP-4-acetamido-4,6-dideoxy-alpha-D-galactose. Acetyl-CoA + dTDP-4-amino-4,6-dideoxy-D-galactose <=> CoA + dTDP-4-acetamido-4,6-dideoxy-alpha-D-galactose (R10142, EC 2.3.1.210). Catalysed by dTDP-4-amino-4,6-dideoxy-D-galactose acyltransferase: rffC (ECA4205).

[Serine biosynthesis, glycerate-3P => serine (module M00020, complete in this genome)]
1) 3-Phospho-D-glycerate <=> 3-Phosphonooxypyruvate. 3-Phospho-D-glycerate + NAD+ <=> 3-Phosphonooxypyruvate + NADH + H+ (R01513, EC 1.1.1.95). Catalysed by D-3-phosphoglycerate dehydrogenase / 2-oxoglutarate reductase: serA (ECA3905).
2) 3-Phosphonooxypyruvate <=> O-Phospho-L-serine. O-Phospho-L-serine + 2-Oxoglutarate <=> 3-Phosphonooxypyruvate + L-Glutamate (R04173, EC 2.6.1.52). Catalysed by phosphoserine aminotransferase: serC.
3) O-Phospho-L-serine <=> L-Serine. O-Phospho-L-serine + H2O <=> L-Serine + Orthophosphate (R00582, EC 3.1.3.3). Catalysed by phosphoserine phosphatase: serB (ECA0465).

[Phenylalanine biosynthesis, chorismate => phenylpyruvate => phenylalanine (module M00024, complete in this genome)]
1) Chorismate <=> Prephenate (R01715, EC 5.4.99.5). Catalysed by chorismate mutase: ECA1449; chorismate mutase / prephenate dehydratase: pheA (ECA3350); chorismate mutase / prephenate dehydrogenase: tyrA (ECA3351).
2) Prephenate <=> Phenylpyruvate. Prephenate <=> Phenylpyruvate + H2O + CO2 (R01373, EC 4.2.1.51). Catalysed by chorismate mutase / prephenate dehydratase: pheA.
3) Phenylpyruvate <=> L-Phenylalanine. L-Phenylalanine + 2-Oxoglutarate <=> Phenylpyruvate + L-Glutamate (R00694, EC 2.6.1.1, 2.6.1.57, 2.6.1.9). Catalysed by aspartate aminotransferase: aatA (ECA4485); aspartate aminotransferase: aspC (ECA2543); histidinol-phosphate aminotransferase: ECA2250, hisC; aromatic-amino-acid transaminase: tyrB.

[Tyrosine biosynthesis, chorismate => HPP => tyrosine (module M00025, complete in this genome)]
1) Chorismate <=> Prephenate. Reaction R01715 (ECA1449, pheA, tyrA), as in step 1 of module M00024.
2) Prephenate <=> 3-(4-Hydroxyphenyl)pyruvate. Prephenate + NAD+ <=> 3-(4-Hydroxyphenyl)pyruvate + CO2 + NADH + H+ (R01728, EC 1.3.1.12). Catalysed by chorismate mutase / prephenate dehydrogenase: tyrA.
3) 3-(4-Hydroxyphenyl)pyruvate <=> L-Tyrosine. L-Tyrosine + 2-Oxoglutarate <=> 3-(4-Hydroxyphenyl)pyruvate + L-Glutamate (R00734, EC 2.6.1.1, 2.6.1.57, 2.6.1.9). Catalysed by aspartate aminotransferase: aatA; aspartate aminotransferase: aspC; histidinol-phosphate aminotransferase: ECA2250, hisC; aromatic-amino-acid transaminase: tyrB.

[Proline biosynthesis, glutamate => proline (module M00015, complete in this genome)]
1) L-Glutamate <=> L-Glutamyl 5-phosphate. ATP + L-Glutamate <=> ADP + L-Glutamyl 5-phosphate (R00239, EC 2.7.2.11). Catalysed by glutamate 5-kinase: proB (ECA3463).
2) L-Glutamyl 5-phosphate <=> L-Glutamate 5-semialdehyde. L-Glutamate 5-semialdehyde + Orthophosphate + NADP+ <=> L-Glutamyl 5-phosphate + NADPH + H+ (R03313, EC 1.2.1.41). Catalysed by glutamate-5-semialdehyde dehydrogenase: proA (ECA3462).
3) L-Glutamate 5-semialdehyde <=> (S)-1-Pyrroline-5-carboxylate. L-Glutamate 5-semialdehyde <=> (S)-1-Pyrroline-5-carboxylate + H2O (R03314). Non-enzymatic.
4) (S)-1-Pyrroline-5-carboxylate <=> L-Proline. L-Proline + NADP+ <=> (S)-1-Pyrroline-5-carboxylate + NADPH + H+ (R01251, EC 1.5.1.2). Catalysed by pyrroline-5-carboxylate reductase: proC (ECA3628).

[Betaine biosynthesis, choline => betaine (module M00555, complete in this genome)]
1) Choline <=> Betaine aldehyde. Choline + Acceptor <=> Betaine aldehyde + Reduced acceptor (R01025, EC 1.1.99.1). Catalysed by choline dehydrogenase: betA (ECA1746).
2) Betaine aldehyde <=> Betaine. Betaine aldehyde + NAD+ + H2O <=> Betaine + NADH + 2 H+ (R02565, EC 1.2.1.8). Catalysed by betaine-aldehyde dehydrogenase: betB (ECA1745). Alternatively: Betaine aldehyde + NADP+ + H2O <=> Betaine + NADPH + 2 H+ (R02566, EC 1.2.1.8). Catalysed by betaine-aldehyde dehydrogenase: betB.

[Phosphatidylethanolamine (PE) biosynthesis, PA => PS => PE (module M00093, complete in this genome)]
1) Phosphatidate <=> CDP-diacylglycerol. CTP + Phosphatidate <=> Diphosphate + CDP-diacylglycerol (R01799, EC 2.7.7.41). Catalysed by phosphatidate cytidylyltransferase: cdsA (ECA1037).
2) CDP-diacylglycerol <=> Phosphatidylserine. CDP-diacylglycerol + L-Serine <=> CMP + Phosphatidylserine (R01800, EC 2.7.8.8). Catalysed by CDP-diacylglycerol---serine O-phosphatidyltransferase: pssA (ECA3520).
3) Phosphatidylserine <=> Phosphatidylethanolamine. Phosphatidylserine <=> Phosphatidylethanolamine + CO2 (R02055, EC 4.1.1.65). Catalysed by phosphatidylserine decarboxylase: psd (ECA3966).

[Arginine biosynthesis, ornithine => arginine (module M00844, complete in this genome)]
1) Carbamoyl phosphate + L-Ornithine <=> L-Citrulline. Carbamoyl phosphate + L-Ornithine <=> Orthophosphate + L-Citrulline (R01398, EC 2.1.3.3). Catalysed by ornithine carbamoyltransferase: argI (ECA0384).
2) L-Citrulline + L-Aspartate <=> N-(L-Arginino)succinate. ATP + L-Citrulline + L-Aspartate <=> AMP + Diphosphate + N-(L-Arginino)succinate (R01954, EC 6.3.4.5). Catalysed by argininosuccinate synthase: argG (ECA0104).
3) N-(L-Arginino)succinate <=> L-Arginine + Fumarate. N-(L-Arginino)succinate <=> Fumarate + L-Arginine (R01086, EC 4.3.2.1). Catalysed by argininosuccinate lyase: argH (ECA0194).

[GDP-Man biosynthesis, Fru-6P => GDP-Man (module M01000, complete in this genome)]
1) D-Fructose 6-phosphate <=> D-Mannose 6-phosphate. D-Mannose 6-phosphate <=> D-Fructose 6-phosphate (R00772, EC 5.3.1.8). Catalysed by mannose-6-phosphate isomerase: manA (ECA2263).
2) D-Mannose 6-phosphate <=> D-Mannose 1-phosphate (R01818, EC 5.4.2.8). Catalysed by phosphomannomutase: rfbK (ECA1439).
3) D-Mannose 1-phosphate <=> GDP-mannose. GTP + D-Mannose 1-phosphate <=> Diphosphate + GDP-mannose (R00885, EC 2.7.7.13). Catalysed by mannose-1-phosphate guanylyltransferase: rfbM (ECA1438).

[Cysteine biosynthesis, serine => cysteine (module M00021, complete in this genome)]
1) L-Serine <=> O-Acetyl-L-serine. L-Serine + Acetyl-CoA <=> O-Acetyl-L-serine + CoA (R00586, EC 2.3.1.30). Catalysed by serine O-acetyltransferase: cysE (ECA0174).
2) O-Acetyl-L-serine + Hydrogen sulfide <=> L-Cysteine. O-Acetyl-L-serine + Hydrogen sulfide <=> L-Cysteine + Acetate (R00897, EC 2.5.1.47). Catalysed by cysteine synthase: cysK (ECA0894), ECA1156.

[C10-C20 isoprenoid biosynthesis, bacteria (module M00364, complete in this genome)]
1) Dimethylallyl diphosphate + Isopentenyl diphosphate <=> Geranyl diphosphate. Dimethylallyl diphosphate + Isopentenyl diphosphate <=> Diphosphate + Geranyl diphosphate (R01658, EC 2.5.1.1). Catalysed by farnesyl diphosphate synthase: ispA (ECA1132).
2) Geranyl diphosphate + Isopentenyl diphosphate <=> trans,trans-Farnesyl diphosphate. Geranyl diphosphate + Isopentenyl diphosphate <=> Diphosphate + trans,trans-Farnesyl diphosphate (R02003, EC 2.5.1.10). Catalysed by farnesyl diphosphate synthase: ispA.
3) trans,trans-Farnesyl diphosphate + Isopentenyl diphosphate <=> Geranylgeranyl diphosphate. Reaction R02061. No gene is listed for this step.

[Glutathione biosynthesis, glutamate => glutathione (module M00118, complete in this genome)]
1) L-Glutamate <=> gamma-L-Glutamyl-L-cysteine. ATP + L-Glutamate + L-Cysteine <=> ADP + Orthophosphate + gamma-L-Glutamyl-L-cysteine (R00894, EC 6.3.2.2). Catalysed by glutamate---cysteine ligase: gshA (ECA3363).
2) gamma-L-Glutamyl-L-cysteine <=> Glutathione. ATP + gamma-L-Glutamyl-L-cysteine + Glycine <=> ADP + Orthophosphate + Glutathione (R00497, EC 6.3.2.3). Catalysed by glutathione synthase: gshB (ECA3924).

[Phosphate acetyltransferase-acetate kinase pathway, acetyl-CoA => acetate (module M00579, complete in this genome)]
1) Acetyl-CoA <=> Acetyl phosphate. Acetyl-CoA + Orthophosphate <=> CoA + Acetyl phosphate (R00230, EC 2.3.1.8). Catalysed by phosphate acetyltransferase: pta (ECA3040).
2) Acetyl phosphate <=> Acetate. ATP + Acetate <=> ADP + Acetyl phosphate (R00315, EC 2.7.2.1). Catalysed by acetate kinase: ackA (ECA3039).

[Glycogen degradation, glycogen => glucose-6P (module M00855, complete in this genome)]
1) Starch <=> D-Glucose 1-phosphate. Starch + Orthophosphate <=> Amylose + D-Glucose 1-phosphate (R02111, EC 2.4.1.1). Catalysed by glycogen phosphorylase: malP (ECA4136), glgP (ECA4147); 4-alpha-glucanotransferase: malQ (ECA4135); glycogen debranching enzyme: glgX (ECA4150).
2) D-Glucose 1-phosphate <=> D-Glucose 6-phosphate (R08639, EC 5.4.2.2). Catalysed by phosphoglucomutase: pgm (ECA1336).

[Proline degradation, proline => glutamate (module M00970, complete in this genome)]
1) L-Proline <=> (S)-1-Pyrroline-5-carboxylate. L-Proline + Quinone <=> (S)-1-Pyrroline-5-carboxylate + Hydroquinone (R01253, EC 1.5.5.2). Catalysed by RHH-type transcriptional regulator, proline utilization regulon repressor / proline dehydrogenase / delta 1-pyrroline-5-carboxylate dehydrogenase: putA (ECA4217).
2) (S)-1-Pyrroline-5-carboxylate <=> L-Glutamate 5-semialdehyde. L-Glutamate 5-semialdehyde <=> (S)-1-Pyrroline-5-carboxylate + H2O (R03314). Non-enzymatic.
3) L-Glutamate 5-semialdehyde <=> L-Glutamate. L-Glutamate 5-semialdehyde + NADP+ + H2O <=> L-Glutamate + NADPH + H+ (R13148, EC 1.2.1.88). Catalysed by RHH-type transcriptional regulator, proline utilization regulon repressor / proline dehydrogenase / delta 1-pyrroline-5-carboxylate dehydrogenase: putA.

[UDP-ManNAcA biosynthesis, UDP-GlcNAc => UDP-ManNAcA (module M01014, complete in this genome)]
1) UDP-N-acetyl-alpha-D-glucosamine <=> UDP-N-acetyl-D-mannosamine (R00420, EC 5.1.3.14). Catalysed by UDP-N-acetylglucosamine 2-epimerase (non-hydrolysing): wecB (ECA4208).
2) UDP-N-acetyl-D-mannosamine <=> UDP-N-acetyl-D-mannosaminouronate. UDP-N-acetyl-D-mannosamine + 2 NAD+ + H2O <=> UDP-N-acetyl-D-mannosaminouronate + 2 NADH + 2 H+ (R03317, EC 1.1.1.336). Catalysed by UDP-N-acetyl-D-mannosaminuronic acid dehydrogenase: wecC (ECA4207).

[Reductive citrate cycle (Arnon-Buchanan cycle) (module M00173, partly present)]
1) Acetyl-CoA <=> Pyruvate. Reaction R01196 (ECA0824, nifJ), as in the alternative to steps 1-3 of module M00307. Alternatively: Reaction R10866 (ECA0824, nifJ), as in the alternative to steps 1-3 of module M00307.
2) Pyruvate <=> Phosphoenolpyruvate. ATP + Pyruvate + H2O <=> AMP + Phosphoenolpyruvate + Orthophosphate (R00199, EC 2.7.9.2). Catalysed by pyruvate, water dikinase: ppsA (ECA1853).
3) Phosphoenolpyruvate <=> Oxaloacetate. Orthophosphate + Oxaloacetate <=> H2O + Phosphoenolpyruvate + CO2 (R00345, EC 4.1.1.31). Catalysed by phosphoenolpyruvate carboxylase: ppc (ECA0187).
4) Oxaloacetate <=> (S)-Malate. Reaction R00342 (mdh), as in step 10 of module M00009.
5) (S)-Malate <=> Fumarate. Reaction R01082 (fumA, fumC), as in step 9 of module M00009.
6) Fumarate <=> Succinate. Reaction R02164 (sdhA, sdhB, sdhC, sdhD, frdA, frdB, frdC, frdD), as in step 8 of module M00009.
7) Succinate <=> Succinyl-CoA. Reaction R00405 (sucD, sucC), as in step 7 of module M00009.
8) Succinyl-CoA <=> 2-Oxoglutarate. Reaction R01197. No gene is listed for this step.
9) 2-Oxoglutarate <=> Isocitrate. Reaction R00267 (icd), as in step 3 of module M00009.
10) Isocitrate <=> cis-Aconitate. Reaction R01900 (acnA, acnB), as in step 2 of module M00009.
11) cis-Aconitate <=> Citrate. Reaction R01325 (acnA, acnB), as in step 2 of module M00009.
12) Citrate <=> (3S)-Citryl-CoA. Reaction R01322. No gene is listed for this step.
13) (3S)-Citryl-CoA <=> Oxaloacetate + Acetyl-CoA. Reaction R00354. No gene is listed for this step.

[Formaldehyde assimilation, serine pathway (module M00346, partly present)]
1) Glycine <=> L-Serine. 5,10-Methylenetetrahydrofolate + Glycine + H2O <=> Tetrahydrofolate + L-Serine (R00945, EC 2.1.2.1). Catalysed by glycine hydroxymethyltransferase: glyA (ECA3250), ECA4046.
2) L-Serine <=> Hydroxypyruvate. Reaction R00588. No gene is listed for this step.
3) Hydroxypyruvate <=> D-Glycerate. D-Glycerate + NAD+ <=> Hydroxypyruvate + NADH + H+ (R01388, EC 1.1.1.29, 1.1.1.81). Catalysed by glycerate dehydrogenase: hprA (ECA2721); glyoxylate/hydroxypyruvate/2-ketogluconate reductase: tkrA (ECA0078).
4) D-Glycerate <=> 2-Phospho-D-glycerate. D-Glycerate + ATP <=> 2-Phospho-D-glycerate + ADP (R08572, EC 2.7.1.165). Catalysed by glycerate 2-kinase: garK (ECA3572).
5) 2-Phospho-D-glycerate <=> Phosphoenolpyruvate. Reaction R00658 (eno), as in step 9 of module M00001.
6) Phosphoenolpyruvate <=> Oxaloacetate. Reaction R00345 (ppc), as in step 3 of module M00173.
7) Oxaloacetate <=> (S)-Malate. Reaction R00342 (mdh), as in step 10 of module M00009.
8) (S)-Malate <=> L-Malyl-CoA. Reaction R01256. No gene is listed for this step.
9) L-Malyl-CoA <=> Glyoxylate. Reaction R00473. No gene is listed for this step.
10) Glyoxylate <=> Glycine. Reaction R00588. No gene is listed for this step.

[Pyocyanine biosynthesis, chorismate => pyocyanine (module M00835, partly present)]
1) Chorismate <=> 2-Amino-2-deoxyisochorismate. 2-Amino-2-deoxyisochorismate + L-Glutamate <=> Chorismate + L-Glutamine (R08956, EC 2.6.1.86). Catalysed by 2-amino-4-deoxychorismate synthase: ehpC (ECA2701).
2) 2-Amino-2-deoxyisochorismate <=> (5S,6S)-6-Amino-5-hydroxycyclohexa-1,3-diene-1-carboxylate. 2-Amino-2-deoxyisochorismate + H2O <=> (5S,6S)-6-Amino-5-hydroxycyclohexa-1,3-diene-1-carboxylate + Pyruvate (R11463, EC 3.3.2.15). Catalysed by trans-2,3-dihydro-3-hydroxyanthranilic acid synthase: ehpB (ECA2702).
3) (5S,6S)-6-Amino-5-hydroxycyclohexa-1,3-diene-1-carboxylate <=> (1R,6S)-6-Amino-5-oxocyclohex-2-ene-1-carboxylate (R09707, EC 5.3.3.17). Catalysed by trans-2,3-dihydro-3-hydroxyanthranilate isomerase: ehpD (ECA2699).
4) (1R,6S)-6-Amino-5-oxocyclohex-2-ene-1-carboxylate <=> (1R,5aS,6R)-4a-Hydroxy-1,4,4a,5,5a,6,9,10a-octahydrophenazine-1,6-dicarboxylate. 2 (1R,6S)-6-Amino-5-oxocyclohex-2-ene-1-carboxylate <=> (1R,5aS,6R)-4a-Hydroxy-1,4,4a,5,5a,6,9,10a-octahydrophenazine-1,6-dicarboxylate + H2O (R11568). Catalysed by phenazine biosynthesis protein: ehpA (ECA2703).
5) (1R,5aS,6R)-4a-Hydroxy-1,4,4a,5,5a,6,9,10a-octahydrophenazine-1,6-dicarboxylate <=> (1R,6R)-1,4,5,5a,6,9-Hexahydrophenazine-1,6-dicarboxylate. (1R,5aS,6R)-4a-Hydroxy-1,4,4a,5,5a,6,9,10a-octahydrophenazine-1,6-dicarboxylate <=> (1R,6R)-1,4,5,5a,6,9-Hexahydrophenazine-1,6-dicarboxylate + H2O (R11569). Catalysed by phenazine biosynthesis protein: ehpA.
6) (1R,6R)-1,4,5,5a,6,9-Hexahydrophenazine-1,6-dicarboxylate <=> (1R,10aS)-1,4,10,10a-Tetrahydrophenazine-1-carboxylate. (1R,6R)-1,4,5,5a,6,9-Hexahydrophenazine-1,6-dicarboxylate + Oxygen <=> (1R,10aS)-1,4,10,10a-Tetrahydrophenazine-1-carboxylate + Hydrogen peroxide + CO2 (R11570). Non-enzymatic.
7) (1R,10aS)-1,4,10,10a-Tetrahydrophenazine-1-carboxylate <=> (10aS)-10,10a-Dihydrophenazine-1-carboxylate. (1R,10aS)-1,4,10,10a-Tetrahydrophenazine-1-carboxylate + Oxygen <=> (10aS)-10,10a-Dihydrophenazine-1-carboxylate + Hydrogen peroxide (R11491, EC 1.10.3.16). Catalysed by dihydrophenazinedicarboxylate synthase: ehpE (ECA2698).
8) (10aS)-10,10a-Dihydrophenazine-1-carboxylate <=> 5,10-Dihydrophenazine-1-carboxylate (R11576). Non-enzymatic.
9) 5,10-Dihydrophenazine-1-carboxylate <=> Phenazine-1-carboxylate. 5,10-Dihydrophenazine-1-carboxylate + Oxygen <=> Phenazine-1-carboxylate + Hydrogen peroxide (R11577). Non-enzymatic.
10) Phenazine-1-carboxylate <=> 5-Methylphenazine-1-carboxylate. Reaction R11533. No gene is listed for this step.
11) 5-Methylphenazine-1-carboxylate <=> Pyocyanine. Reaction R11346. No gene is listed for this step.

[Methylcitrate cycle (module M00982, partly present)]
1) Oxaloacetate + Propanoyl-CoA <=> 2-Methylcitrate. Reaction R00931. No gene is listed for this step.
2) 2-Methylcitrate <=> 2-Methyl-trans-aconitate. Reaction R11263. No gene is listed for this step.
3) 2-Methyl-trans-aconitate <=> (Z)-But-2-ene-1,2,3-tricarboxylate. Reaction R11264. No gene is listed for this step.
4) (Z)-But-2-ene-1,2,3-tricarboxylate <=> (2S,3R)-3-Hydroxybutane-1,2,3-tricarboxylate. (2S,3R)-3-Hydroxybutane-1,2,3-tricarboxylate <=> (Z)-But-2-ene-1,2,3-tricarboxylate + H2O (R04425, EC 4.2.1.99). Catalysed by aconitate hydratase 2 / 2-methylisocitrate dehydratase: acnB; aconitate hydratase A / 2-methylisocitrate dehydratase: acnA.
5) (2S,3R)-3-Hydroxybutane-1,2,3-tricarboxylate <=> Succinate. (2S,3R)-3-Hydroxybutane-1,2,3-tricarboxylate <=> Pyruvate + Succinate (R00409, EC 4.1.3.30). Catalysed by isocitrate/methylisocitrate lyase: aceA.
6) Succinate <=> Fumarate. Reaction R02164 (sdhA, sdhB, sdhC, sdhD, frdA, frdB, frdC, frdD), as in step 8 of module M00009.
7) Fumarate <=> (S)-Malate. Reaction R01082 (fumA, fumC), as in step 9 of module M00009.
8) (S)-Malate <=> Oxaloacetate. Reaction R00342 (mdh), as in step 10 of module M00009. Alternatively: Reaction R00361 (mqo), as in step 10 of module M00009.

[Adenine ribonucleotide degradation, AMP => Urate (module M00958, partly present)]
1) AMP <=> IMP. Reaction R00181. No gene is listed for this step.
2) IMP <=> Inosine. IMP + H2O <=> Inosine + Orthophosphate (R01126, EC 3.1.3.5, 3.1.3.-). Catalysed by 5'-nucleotidase / UDP-sugar diphosphatase: ushA (ECA1184); GMP/IMP 5'-nucleotidase: ECA4103.
3) From the substrate of step 1: AMP <=> Adenosine. AMP + H2O <=> Adenosine + Orthophosphate (R00183, EC 3.1.3.5). Catalysed by 5'-nucleotidase / UDP-sugar diphosphatase: ushA.
4) Adenosine <=> Inosine. Adenosine + H2O <=> Inosine + Ammonia (R01560, EC 3.5.4.4). Catalysed by adenosine deaminase: add (ECA2266); purine-nucleoside/S-methyl-5'-thioadenosine phosphorylase / adenosine deaminase: ECA3346.
5) Inosine <=> Hypoxanthine. Inosine + Orthophosphate <=> Hypoxanthine + alpha-D-Ribose 1-phosphate (R01863, EC 2.4.2.1). Catalysed by purine-nucleoside phosphorylase: deoD (ECA0730); purine-nucleoside/S-methyl-5'-thioadenosine phosphorylase / adenosine deaminase: ECA3346; purine/pyrimidine-nucleoside phosphorylase: ECA1104.
6) Hypoxanthine <=> Xanthine. Reaction R01768 or R01769. No gene is listed for this step.
7) Xanthine <=> Urate. Reaction R02103 or R02107. No gene is listed for this step.

[CDP-Tyv biosynthesis, Glc-1P => CDP-Par => CDP-Tyv (module M01029, partly present)]
1) D-Glucose 1-phosphate <=> CDP-glucose. CTP + D-Glucose 1-phosphate <=> Diphosphate + CDP-glucose (R00956, EC 2.7.7.33). Catalysed by glucose-1-phosphate cytidylyltransferase: rfbF (ECA1422).
2) CDP-glucose <=> CDP-4-dehydro-6-deoxy-D-glucose. CDP-glucose <=> CDP-4-dehydro-6-deoxy-D-glucose + H2O (R02426, EC 4.2.1.45). Catalysed by CDP-glucose 4,6-dehydratase: rfbG (ECA1423).
3) CDP-4-dehydro-6-deoxy-D-glucose <=> CDP-4-dehydro-3,6-dideoxy-D-glucose. CDP-4-dehydro-3,6-dideoxy-D-glucose + NAD+ + H2O <=> CDP-4-dehydro-6-deoxy-D-glucose + NADH + H+ (R03391, EC 1.17.1.1). Catalysed by CDP-4-dehydro-6-deoxyglucose reductase, E3: rfbI (ECA1421); CDP-4-dehydro-6-deoxyglucose reductase, E1: rfbH (ECA1424). Alternatively: CDP-4-dehydro-3,6-dideoxy-D-glucose + NADP+ + H2O <=> CDP-4-dehydro-6-deoxy-D-glucose + NADPH + H+ (R03392, EC 1.17.1.1). Catalysed by CDP-4-dehydro-6-deoxyglucose reductase, E3: rfbI; CDP-4-dehydro-6-deoxyglucose reductase, E1: rfbH.
4) CDP-4-dehydro-3,6-dideoxy-D-glucose <=> CDP-3,6-dideoxy-D-glucose. Reaction R04265. No gene is listed for this step.
5) CDP-3,6-dideoxy-D-glucose <=> CDP-3,6-dideoxy-D-mannose. Reaction R04266. No gene is listed for this step.

[GABA (gamma-Aminobutyrate) shunt (module M00027, partly present)]
1) L-Glutamate <=> 4-Aminobutanoate. Reaction R00261. No gene is listed for this step.
2) 4-Aminobutanoate <=> Succinate semialdehyde. 4-Aminobutanoate + 2-Oxoglutarate <=> Succinate semialdehyde + L-Glutamate (R01648, EC 2.6.1.19). Catalysed by 4-aminobutyrate aminotransferase: gabT (ECA2053).
3) Succinate semialdehyde <=> Succinate. Succinate semialdehyde + NAD+ + H2O <=> Succinate + NADH + H+ (R00713, EC 1.2.1.16). Catalysed by succinate-semialdehyde dehydrogenase / glutarate-semialdehyde dehydrogenase: ECA0280, gabD (ECA2054). Alternatively: Succinate semialdehyde + NADP+ + H2O <=> Succinate + NADPH + H+ (R00714, EC 1.2.1.16, 1.2.1.79). Catalysed by succinate-semialdehyde dehydrogenase / glutarate-semialdehyde dehydrogenase: ECA0280, gabD.

[C1-unit interconversion, prokaryotes (module M00140, partly present)]
1) Tetrahydrofolate <=> 5,10-Methylenetetrahydrofolate. Reaction R00945 (glyA, ECA4046), as in step 1 of module M00346.
2) 5,10-Methylenetetrahydrofolate <=> 5,10-Methenyltetrahydrofolate. 5,10-Methylenetetrahydrofolate + NADP+ <=> 5,10-Methenyltetrahydrofolate + NADPH (R01220, EC 1.5.1.5). Catalysed by methylenetetrahydrofolate dehydrogenase (NADP+) / methenyltetrahydrofolate cyclohydrolase: folD (ECA3149).
3) 5,10-Methenyltetrahydrofolate <=> 10-Formyltetrahydrofolate. 5,10-Methenyltetrahydrofolate + H2O <=> 10-Formyltetrahydrofolate + H+ (R01655, EC 3.5.4.9). Catalysed by methylenetetrahydrofolate dehydrogenase (NADP+) / methenyltetrahydrofolate cyclohydrolase: folD.
4) 10-Formyltetrahydrofolate <=> Tetrahydrofolate. Reaction R00943. No gene is listed for this step.

[Isoleucine biosynthesis, pyruvate => 2-oxobutanoate (module M00535, partly present)]
1) Pyruvate <=> (R)-2-Methylmalate. Reaction R07399. No gene is listed for this step.
2) (R)-2-Methylmalate <=> 2-Methylmaleate. (R)-2-Methylmalate <=> 2-Methylmaleate + H2O (R03896, EC 4.2.1.35). Catalysed by 3-isopropylmalate/(R)-2-methylmalate dehydratase large subunit: leuC; 3-isopropylmalate/(R)-2-methylmalate dehydratase small subunit: leuD.
3) 2-Methylmaleate <=> D-erythro-3-Methylmalate. 2-Methylmaleate + H2O <=> D-erythro-3-Methylmalate (R03898, EC 4.2.1.35). Catalysed by 3-isopropylmalate/(R)-2-methylmalate dehydratase large subunit: leuC; 3-isopropylmalate/(R)-2-methylmalate dehydratase small subunit: leuD.
4) D-erythro-3-Methylmalate <=> 2-Oxobutanoate. 2-Oxobutanoate + CO2 + NADH + H+ <=> D-erythro-3-Methylmalate + NAD+ (R00994, EC 1.1.1.85). Catalysed by 3-isopropylmalate dehydrogenase: leuB.

[Cysteine biosynthesis, methionine => cysteine (module M00609, partly present)]
1) L-Methionine <=> S-Adenosyl-L-methionine. Reaction R00177 (metK), as in step 1 of module M00034.
2) S-Adenosyl-L-methionine <=> S-Adenosyl-L-homocysteine. Reaction R10404. No gene is listed for this step.
3) S-Adenosyl-L-homocysteine <=> S-Ribosyl-L-homocysteine. S-Adenosyl-L-homocysteine + H2O <=> S-Ribosyl-L-homocysteine + Adenine (R00194, EC 3.2.2.9). Catalysed by adenosylhomocysteine nucleosidase: mtn.
4) S-Ribosyl-L-homocysteine <=> L-Homocysteine. S-Ribosyl-L-homocysteine <=> (S)-4,5-Dihydroxypentane-2,3-dione + L-Homocysteine (R01291, EC 4.4.1.21). Catalysed by S-ribosylhomocysteine lyase: luxS (ECA3362).
5) L-Homocysteine <=> L-Cystathionine. Reaction R10305. No gene is listed for this step.
6) L-Cystathionine <=> L-Cysteine. Reaction R01001. No gene is listed for this step.

[Pectin degradation (module M00081, partly present)]
1) Pectin <=> Pectate. Pectin + n H2O <=> n Methanol + Pectate (R02362, EC 3.1.1.11). Catalysed by pectinesterase: pmeB (ECA0107), pemA (ECA3253).
2) Pectate <=> Digalacturonate. Pectate + H2O <=> Digalacturonate + Pectate (R02360, EC 3.2.1.15). Catalysed by polygalacturonase: pehA (ECA1095).
3) Digalacturonate <=> D-Galacturonate. Reaction R07413. No gene is listed for this step.

[Guanine ribonucleotide degradation, GMP => Urate (module M00959, partly present)]
1) GMP <=> Guanosine. GMP + H2O <=> Guanosine + Orthophosphate (R01227, EC 3.1.3.5, 3.1.3.-). Catalysed by 5'-nucleotidase / UDP-sugar diphosphatase: ushA; GMP/IMP 5'-nucleotidase: ECA4103.
2) Guanosine <=> Guanine. Guanosine + Orthophosphate <=> Guanine + alpha-D-Ribose 1-phosphate (R02147, EC 2.4.2.1). Catalysed by purine-nucleoside phosphorylase: deoD; purine-nucleoside/S-methyl-5'-thioadenosine phosphorylase / adenosine deaminase: ECA3346; purine/pyrimidine-nucleoside phosphorylase: ECA1104.
3) Guanine <=> Xanthine. Reaction R01676. No gene is listed for this step.
4) Xanthine <=> Urate. Reaction R02103 or R02107. No gene is listed for this step.

[GDP-DDmanHep biosynthesis, sedoheptulose-7P => GDP-DDmanHep (module M01028, partly present)]
1) Sedoheptulose 7-phosphate <=> D-glycero-alpha-D-manno-Heptose 7-phosphate (R09769, EC 5.3.1.28). Catalysed by D-sedoheptulose 7-phosphate isomerase: lpcA.
2) D-glycero-alpha-D-manno-Heptose 7-phosphate <=> D-glycero-alpha-D-manno-Heptose 1,7-bisphosphate. Reaction R09770. No gene is listed for this step.
3) D-glycero-alpha-D-manno-Heptose 1,7-bisphosphate <=> D-glycero-alpha-D-manno-Heptose 1-phosphate. D-glycero-alpha-D-manno-Heptose 1,7-bisphosphate + H2O <=> D-glycero-alpha-D-manno-Heptose 1-phosphate + Orthophosphate (R09771, EC 3.1.3.83). Catalysed by D-glycero-D-manno-heptose 1,7-bisphosphate phosphatase: ECA3523.
4) D-glycero-alpha-D-manno-Heptose 1-phosphate <=> GDP-D-glycero-alpha-D-manno-heptose. Reaction R09772. No gene is listed for this step.

[Further reactions]
- 3-Oxopropanoate <=> 3-Hydroxypropanoate. 3-Hydroxypropanoate + NADP+ <=> 3-Oxopropanoate + NADPH + H+ (R09289, EC 1.1.1.-). Catalysed by 3-hydroxy acid dehydrogenase / malonic semialdehyde reductase: ECA2252.
- 3-Hydroxypropionyl-CoA <=> Propenoyl-CoA. 3-Hydroxypropionyl-CoA <=> Propenoyl-CoA + H2O (R03045, EC 4.2.1.17). Catalysed by 3-hydroxyacyl-CoA dehydrogenase / enoyl-CoA hydratase / 3-hydroxybutyryl-CoA epimerase: ECA3078; 3-hydroxyacyl-CoA dehydrogenase / enoyl-CoA hydratase / 3-hydroxybutyryl-CoA epimerase / enoyl-CoA isomerase: fadB.
- Propenoyl-CoA <=> Propanoyl-CoA. Propanoyl-CoA + NADP+ <=> Propenoyl-CoA + NADPH + H+ (R00919, EC 1.3.1.-). Catalysed by acrylyl-CoA reductase (NADPH): ECA0265.
- 2-Hydroxymuconate <=> gamma-Oxalocrotonate (R03966, EC 5.3.2.6). Catalysed by 4-oxalocrotonate tautomerase: ECA0844, ECA2245.
- 4-Hydroxy-2-oxopentanoate <=> Pyruvate + Acetaldehyde. Acetaldehyde + Pyruvate <=> 4-Hydroxy-2-oxopentanoate (R00750, EC 4.1.3.39). Catalysed by 4-hydroxy 2-oxovalerate aldolase: nahM (ECA1429).
- Acetaldehyde <=> Acetyl-CoA. Acetaldehyde + CoA + NAD+ <=> Acetyl-CoA + NADH + H+ (R00228, EC 1.2.1.10). Catalysed by acetaldehyde dehydrogenase / alcohol dehydrogenase: adhE (ECA2326); acetaldehyde dehydrogenase: nahO (ECA1428).
- 2-Hydroxy-5-methyl-cis,cis-muconate <=> 2-Oxo-5-methyl-cis-muconate (R05389, EC 5.3.2.6). Catalysed by 4-oxalocrotonate tautomerase: ECA0844, ECA2245.
- 3-Oxo-OPC8-CoA <=> OPC6-CoA. OPC6-CoA + Acetyl-CoA <=> CoA + 3-Oxo-OPC8-CoA (R07891, EC 2.3.1.16). Catalysed by acetyl-CoA acyltransferase: fadA, ECA3079.
- 3-Oxo-OPC6-CoA <=> OPC4-CoA. OPC4-CoA + Acetyl-CoA <=> CoA + 3-Oxo-OPC6-CoA (R07895, EC 2.3.1.16). Catalysed by acetyl-CoA acyltransferase: fadA, ECA3079.
- 3-Oxo-OPC4-CoA <=> (+)-7-Isojasmonic acid CoA. (+)-7-Isojasmonic acid CoA + Acetyl-CoA <=> CoA + 3-Oxo-OPC4-CoA (R07899, EC 2.3.1.16). Catalysed by acetyl-CoA acyltransferase: fadA, ECA3079.
- 2-Oxoglutarate + Acetyl-CoA <=> (R)-2-Hydroxybutane-1,2,4-tricarboxylate. Acetyl-CoA + H2O + 2-Oxoglutarate <=> (R)-2-Hydroxybutane-1,2,4-tricarboxylate + CoA (R00271, EC 2.3.3.14). Catalysed by homocitrate synthase NifV: nifV (ECA2944).
- Crotonoyl-CoA <=> (2S)-Ethylmalonyl-CoA. (2S)-Ethylmalonyl-CoA + NADP+ <=> Crotonoyl-CoA + CO2 + NADPH + H+ (R09291, EC 1.3.1.85). Catalysed by crotonyl-CoA carboxylase/reductase: cfa8B (ECA0600).
- 2-Oxoglutarate <=> L-Glutamate. L-Glutamate + NADP+ + H2O <=> 2-Oxoglutarate + Ammonia + NADPH + H+ (R00248, EC 1.4.1.13, 1.4.1.4). Catalysed by glutamate dehydrogenase (NADP+): gdhA (ECA0051); glutamate synthase (NADPH) large chain: gltB (ECA0312); glutamate synthase (NADPH) small chain: gltD (ECA0311).
- D-Erythrose 4-phosphate + Glycerone phosphate <=> Sedoheptulose 1,7-bisphosphate. Sedoheptulose 1,7-bisphosphate <=> Glycerone phosphate + D-Erythrose 4-phosphate (R01829, EC 4.1.2.13). Catalysed by fructose-bisphosphate aldolase, class II: ECA0338, ECA0339, fbaA.
- trans-Anhydromevalonate 5-phosphate <=> Isopentenyl phosphate. trans-Anhydromevalonate 5-phosphate <=> Isopentenyl phosphate + CO2 (R12895, EC 4.1.1.126). Catalysed by flavin prenyltransferase: ubiX.
